Arginine and proline metabolism in Bifidobacterium dentium JCM 1195 DSM 20436
Subsystem of EMBL GEMs Bifidobacterium dentium JCM 1195 DSM 20436, a genome-scale metabolic model of Bifidobacterium dentium JCM 1195 DSM 20436. It holds 19 reactions and 15 genes.
The model file names no subsystems; reactions are grouped by the subsystem or pathway that their identifiers have in BiGG, VMH, KEGG or MetaCyc, so a group may be only a fragment of its pathway.

reaction | equation | compartment | EC | gene rule | PMID
4-aminobutyrate transaminase | 4-Aminobutanoate + 2-Oxoglutarate → L-Glutamate + Succinic semialdehyde | cytosol | 2.6.1.19 | gabT or BBDE_RS06290 | -
N-acetylglutamate synthase | Acetyl-CoA + L-Glutamate → N-Acetyl-L-glutamate + CoA + H+ | cytosol | 2.3.1.1 | argJ | -
Acetylglutamate kinase | N-Acetyl-L-glutamate + ATP → N-Acetyl-L-glutamyl 5-phosphate + ADP | cytosol | 2.7.2.8 | argB | -
N-acetyl-g-glutamyl-phosphate reductase | N-Acetyl-L-glutamate 5-semialdehyde + NADP+ + Phosphate ⇌ N-Acetyl-L-glutamyl 5-phosphate + H+ + NADPH | cytosol | 1.2.1.38 | argC | -
Acetylornithine transaminase | N2-Acetyl-L-ornithine + 2-Oxoglutarate ⇌ N-Acetyl-L-glutamate 5-semialdehyde + L-Glutamate | cytosol | 2.6.1.11 | BBDE_RS06290 or BBDE_RS05170 | -
Glutamate 5-kinase | ATP + L-Glutamate → ADP + L-Glutamate 5-phosphate | cytosol | 2.7.2.11 | proB | -
Glutamate-5-semialdehyde dehydrogenase | L-Glutamate 5-phosphate + H+ + NADPH → L-Glutamate 5-semialdehyde + NADP+ + Phosphate | cytosol | 1.2.1.41 | BBDE_RS06145 | -
L-glutamate 5-semialdehyde dehydratase (spontaneous) | L-Glutamate 5-semialdehyde → 1-Pyrroline-5-carboxylate + H+ + H2O | cytosol | - | none (spontaneous) | -
Pyrroline-5-carboxylate reductase | 1-Pyrroline-5-carboxylate + 2 H+ + NADPH → NADP+ + L-Proline | cytosol | 1.5.1.2 | proC | -
Pyrroline-5-carboxylate reductase(nadh) | 1-Pyrroline-5-carboxylate + 2 H+ + NADH → NAD+ + L-Proline | cytosol | 1.5.99.8 | proC | -
Glutamate 5 semialdehyde dehydrogenase | L-Glutamate 5-phosphate + H+ + NADH → L-Glutamate 5-semialdehyde + NAD+ + Phosphate | cytosol | 1.2.1.41 | BBDE_RS06145 | -
Succinate-semialdehyde dehydrogenase (NAD) | H2O + NAD+ + Succinic semialdehyde → 2 H+ + NADH + Succinate | cytosol | 1.2.1.24 | BBDE_RS10160 | -
Succinate-semialdehyde dehydrogenase (NADP) | H2O + NADP+ + Succinic semialdehyde → 2 H+ + NADPH + Succinate | cytosol | 1.2.1.79 | BBDE_RS10160 | -
Acetylornithine deacetylase | N2-Acetyl-L-ornithine + H2O → Acetate + Ornithine | cytosol | 3.5.1.16 | - | -
Ornithine carbamoyltransferase | Carbamoyl phosphate + Ornithine ⇌ L-Citrulline + H+ + Phosphate | cytosol | 2.1.3.3 | argF | -
Argininosuccinate synthase | L-Aspartate + ATP + L-Citrulline → AMP + N(omega)-(L-Arginino)succinate + H+ + Diphosphate | cytosol | 6.3.4.5 | WP_012902216.1 | -
Argininosuccinate lyase | N(omega)-(L-Arginino)succinate ⇌ L-Arginine + Fumarate | cytosol | 4.3.2.1 | argH | -
Ornithine transaminase | 2-Oxoglutarate + Ornithine → L-Glutamate + L-Glutamate 5-semialdehyde | cytosol | 2.6.1.13 | BBDE_RS05170 | -
Carbamoyl-phosphate synthase (glutamine-hydrolysing) | 2 ATP + L-Glutamine + H2O + Bicarbonate → 2 ADP + Carbamoyl phosphate + L-Glutamate + 2 H+ + Phosphate | cytosol | 6.3.5.5 | carA or carB | -